One subsystem of filtered-Reactions.tbl (DriesClose/Validation-PaRMMoSaHN), a genome-scale metabolic model of an organism or community that the file does not name: 9 reactions and 3 genes.

- H+ + ATP + Formate → H2O + CO2 + dATP in the cytosol. Anaerobic Adenosine desoxribonucleotide-triphosphate reductase (EC 1.1.98.6), encoded by KDHFCO_01480.
- H+ + Formate + CTP → H2O + CO2 + dCTP in the cytosol. Anaerobic Cytosine desoxribonucleotide-triphosphate reductase (EC 1.1.98.6), encoded by KDHFCO_01480.
- H+ + Formate + GTP → H2O + CO2 + dGTP in the cytosol. Anaerobic Guanine desoxribonucleotide-triphosphate reductase (EC 1.1.98.6), encoded by KDHFCO_01480.
- H+ + UTP + Formate → H2O + CO2 + dUTP in the cytosol. Anaerobic Uridine desoxribonucleotide-triphosphate reductase (EC 1.1.98.6), encoded by KDHFCO_01480.
- ADP + trdrd → H2O + dADP + trdox in the cytosol. 2'-Deoxyadenosine 5'-diphosphate:oxidized-thioredoxin 2'-oxidoreductase (EC 1.17.4.1), encoded by KDHFCO_08005 and KDHFCO_08010.
- H2O + trdox + 2'-Deoxyribonucleoside diphosphate ⇌ trdrd + Ribonucleoside diphosphate in the cytosol. 2'-Deoxyribonucleoside diphosphate:oxidized-thioredoxin 2'-oxidoreductase (EC 1.17.4.1), encoded by KDHFCO_08005 and KDHFCO_08010.
- GDP + trdrd → H2O + dGDP + trdox in the cytosol. 2'-Deoxyguanosine 5'-diphosphate:oxidized-thioredoxin 2'-oxidoreductase (EC 1.17.4.1), encoded by KDHFCO_08005 and KDHFCO_08010.
- UDP + trdrd → H2O + dUDP + trdox in the cytosol. 2'-Deoxyuridine 5'-diphosphate:oxidized-thioredoxin 2'-oxidoreductase (EC 1.17.4.1), encoded by KDHFCO_08005 and KDHFCO_08010.
- CDP + trdrd → H2O + dCDP + trdox in the cytosol. 2'-Deoxycytidine diphosphate:oxidized-thioredoxin 2'-oxidoreductase (EC 1.17.4.1), encoded by KDHFCO_08005 and KDHFCO_08010.

Genes: KDHFCO_08005, KDHFCO_08010, KDHFCO_01480

Subsystem: guanosine deoxyribonucleotides de novo biosynthesis II